Reactions with no subsystem in Xylanibacter ruminicola 23 (part 1 of 2)
Subsystem of KBase model GCF_000025925.1, a genome-scale metabolic model of Xylanibacter ruminicola 23. It holds 195 reactions and 166 genes.

1. FACOAL160(ISO) (rxn05250_c0), EC 6.2.1.3
   ATP + CoA + fa6 -> PPi + AMP + fa6coa  (cytosol)
   Genes: PRU_RS06755 and PRU_RS12795 and PRU_RS02395 and PRU_RS06750

2. isohexadecanoyl-1-acylglycerol-3-phosphate O-acyltransferase (rxn10219_c0), EC 2.3.1.51
   fa6coa + 1-isohexadecanoyl-sn-glycerol 3-phosphate -> CoA + H+ + 1,2-diisohexadecanoyl-sn-glycerol 3-phosphate  (cytosol)
   Genes: PRU_RS08345

3. isohexadecanoyl-phosphatidate cytidylyltransferase (rxn10225_c0), EC 2.7.7.41
   CTP + 1,2-diisohexadecanoyl-sn-glycerol 3-phosphate <-> PPi + H+ + CDP-1,2-diisohexadecanoylglycerol  (cytosol)
   Genes: PRU_RS00225

4. isohexadecanoyl-CDPdiacylglycerol-serine O-phosphatidyltransferase (rxn10231_c0), EC 2.7.8.8
   L-Serine + CDP-1,2-diisohexadecanoylglycerol -> CMP + 2 H+ + Diisohexadecanoylphosphatidylserine  (cytosol)
   Genes: pssA

5. isohexadecanoyl-phosphatidylserine decarboxylase (rxn10237_c0), EC 4.1.1.65
   2 H+ + Diisohexadecanoylphosphatidylserine <-> CO2 + Diisohexadecanoylphosphatidylethanolamine  (cytosol)
   Genes: PRU_RS09810

6. 14-methyl-pentadecanoyl-ACP:[acyl-carrier-protein] transferase (rxn05456_c0), EC 2.3.1.0
   CoA + 2 H+ + 14-methyl-pentadecanoyl-ACP <-> fa6coa + ACP  (cytosol)
   Genes: fabD

7. [Acyl-carrier-protein] acetyltransferase (rxn05457_c0)
   CoA + Myristoyl-ACP <-> Myristoyl-CoA + ACP  (cytosol)
   Genes: fabD

8. myristoyl-1-acylglycerol-3-phosphate O-acyltransferase (rxn10212_c0), EC 2.3.1.51
   H+ + Myristoyl-CoA + 1-tetradecanoyl-sn-glycerol 3-phosphate -> CoA + 1,2-ditetradecanoyl-sn-glycerol 3-phosphate  (cytosol)
   Genes: PRU_RS08345

9. stearyl-ACP:[acyl-carrier-protein] transferase (rxn05459_c0), EC 2.3.1.3
   CoA + H+ + Octodecanoyl-ACP <-> strcoa + ACP  (cytosol)
   Genes: fabD

10. stearoyl-1-acylglycerol-3-phosphate O-acyltransferase (rxn10213_c0), EC 2.3.1.51
   H+ + strcoa + 1-octadecanoyl-sn-glycerol 3-phosphate -> CoA + 1,2-dioctadecanoyl-sn-glycerol 3-phosphate  (cytosol)
   Genes: PRU_RS08345

11. 13-methyl-tetra-decanoyl-ACP:[acyl-carrier-protein] transferase (rxn05453_c0), EC 2.3.1.0
   CoA + 2 H+ + 13-methyl-tetra-decanoyl-ACP <-> fa3coa + ACP  (cytosol)
   Genes: fabD

12. isopentadecanoyl-1-acylglycerol-3-phosphate O-acyltransferase (rxn10217_c0), EC 2.3.1.51
   fa3coa + 1-isopentadecanoyl-sn-glycerol 3-phosphate -> CoA + H+ + 1,2-diisopentadecanoyl-sn-glycerol 3-phosphate  (cytosol)
   Genes: PRU_RS08345

13. isopentadecanoyl-phosphatidate cytidylyltransferase (rxn10223_c0), EC 2.7.7.41
   CTP + 1,2-diisopentadecanoyl-sn-glycerol 3-phosphate <-> PPi + H+ + CDP-1,2-diisopentadecanoylglycerol  (cytosol)
   Genes: PRU_RS00225

14. isopentadecanoyl-CDPdiacylglycerol-serine O-phosphatidyltransferase (rxn10229_c0), EC 2.7.8.8
   L-Serine + CDP-1,2-diisopentadecanoylglycerol -> CMP + 2 H+ + Diisopentadecanoylphosphatidylserine  (cytosol)
   Genes: pssA

15. isopentadecanoyl-phosphatidylserine decarboxylase (rxn10235_c0), EC 4.1.1.65
   2 H+ + Diisopentadecanoylphosphatidylserine <-> CO2 + Diisopentadecanoylphosphatidylethanolamine  (cytosol)
   Genes: PRU_RS09810

16. 2-methylbutanoyl-CoA:[acyl-carrier-protein] transferase (rxn05358_c0), EC 2.3.1.0
   2-Methylbutyryl-CoA + ACP <-> CoA + H+ + 2-methylbutyryl-ACP  (cytosol)
   Genes: fabD

17. 4-methyl-3-oxo-hexanoyl-ACP:malonyl-[acyl-carrier-protein] C-acyltransferase (decarboxylating) (rxn05359_c0), EC 2.3.1.0
   Malonyl-acyl-carrierprotein- + 2-methylbutyryl-ACP -> CO2 + ACP + 4-methyl-3-oxo-hexanoyl-ACP  (cytosol)
   Genes: fabF and PRU_RS15075

18. 2-methylpropionyl-CoA:[acyl-carrier-protein] transferase (rxn05408_c0), EC 2.3.1.0
   Isobutyryl-CoA + ACP <-> CoA + H+ + isobutyryl-ACP  (cytosol)
   Genes: fabD

19. 2-methylpropionyl-ACP:malonyl-[acyl-carrier-protein] C-acyltransferase (decarboxylating) (rxn05409_c0), EC 2.3.1.0
   Malonyl-acyl-carrierprotein- + isobutyryl-ACP -> CO2 + ACP + 4-methyl-3-oxo-pentanoyl-ACP  (cytosol)
   Genes: fabF and PRU_RS15075

20. 14-methyl-hexa-decanoyl-ACP:[acyl-carrier-protein] transferase (rxn05452_c0), EC 2.3.1.0
   CoA + 2 H+ + 14-methyl-hexa-decanoyl-ACP <-> fa12coa + ACP  (cytosol)
   Genes: fabD

21. anteisoheptadecanoyl-1-acylglycerol-3-phosphate O-acyltransferase (rxn10215_c0), EC 2.3.1.51
   fa12coa + 1-anteisoheptadecanoyl-sn-glycerol 3-phosphate -> CoA + H+ + 1,2-dianteisoheptadecanoyl-sn-glycerol 3-phosphate  (cytosol)
   Genes: PRU_RS08345

22. anteisoheptadecanoyl-phosphatidate cytidylyltransferase (rxn10221_c0), EC 2.7.7.41
   CTP + 1,2-dianteisoheptadecanoyl-sn-glycerol 3-phosphate <-> PPi + H+ + CDP-1,2-dianteisoheptadecanoylglycerol  (cytosol)
   Genes: PRU_RS00225

23. anteisoheptadecanoyl-CDPdiacylglycerol-serine O-phosphatidyltransferase (rxn10227_c0), EC 2.7.8.8
   L-Serine + CDP-1,2-dianteisoheptadecanoylglycerol -> CMP + 2 H+ + Dianteisoheptadecanoylphosphatidylserine  (cytosol)
   Genes: pssA

24. anteisoheptadecanoyl-phosphatidylserine decarboxylase (rxn10233_c0), EC 4.1.1.65
   2 H+ + Dianteisoheptadecanoylphosphatidylserine <-> CO2 + Dianteisoheptadecanoylphosphatidylethanolamine  (cytosol)
   Genes: PRU_RS09810

25. GramNegativeBiomass auto biomass (bio1_biomass)
   35.5403 H2O + 40.1102 ATP + 0.00309647 NAD + 0.00309647 NADP + 0.00309647 CoA + 0.00309647 FAD + 0.00309647 Pyridoxal phosphate + 0.00309647 S-Adenosyl-L-methionine + 0.219088 L-Glutamate + 0.00309647 Heme + 0.00309647 Mn2+ + 0.50987 Glycine + 0.00309647 Zn2+ + 0.427934 L-Alanine + 0.135407 GTP + 0.285438 L-Lysine + 0.200831 L-Aspartate + 0.00309647 GSH + 0.00309647 Sulfate + 0.246697 L-Arginine + 0.0841036 CTP + 0.219088 L-Glutamine + 0.179456 L-Serine + 0.00309647 TPP + 0.00309647 Cu2+ + 0.127801 L-Methionine + 0.0908319 UTP + 0.00309647 Ca2+ + 0.0472019 L-Tryptophan + 0.154519 L-Phenylalanine + 0.120677 L-Tyrosine + 0.0761465 L-Cysteine + 0.00309647 Tetrahydrofolate + 0.00309647 Cl- + 0.375389 L-Leucine + 0.016758 dATP + 0.00309647 Putrescine + 0.0792636 L-Histidine + 0.184355 L-Proline + 0.200831 L-Asparagine + 0.00309647 Co2+ + 0.352233 L-Valine + 0.211073 L-Threonine + 0.00309647 Calomide + 0.00309647 10-Formyltetrahydrofolate + 0.00309647 K+ + 0.00309647 Riboflavin + 0.0152841 dGTP + 0.00309647 Mg + 0.00309647 Spermidine + 0.241799 L-Isoleucine + 0.00309647 5-Methyltetrahydrofolate + 0.0152841 dCTP + 0.016758 TTP + 0.00309647 Siroheme + 0.0250106 Bactoprenyl diphosphate + 0.00309647 Fe2+ + 0.00309647 fe3 + 0.00309647 ACP + 0.00309647 2-Demethylmenaquinone 8 + 0.0250106 core oligosaccharide lipid A + 0.00309647 Menaquinone 8 + 0.010648 phosphatidylethanolamine dioctadecanoyl + 0.010648 Phosphatidylglycerol dioctadecanoyl + 0.00309647 Ubiquinone-8 + 0.0250106 Peptidoglycan polymer (n subunits) + 0.010648 Diisoheptadecanoylphosphatidylethanolamine + 0.010648 Dianteisoheptadecanoylphosphatidylethanolamine + 0.010648 Diisoheptadecanoylphosphatidylglycerol + 0.010648 Dianteisoheptadecanoylphosphatidylglycerol + 0.010648 Stearoylcardiolipin (B. subtilis) + 0.010648 Isoheptadecanoylcardiolipin (B. subtilis) + 0.010648 Anteisoheptadecanoylcardiolipin (B. subtilis) + Protein biosynthesis + DNA replication + RNA transcription -> 40 ADP + 39.9969 Phosphate + 0.484602 PPi + 40 H+ + 0.00309647 Dimethylbenzimidazole + 0.00309647 Cobinamide + Biomass + 0.00309647 apo-ACP + 0.0250106 Peptidoglycan polymer (n-1 subunits)  (cytosol)

26. Peptidoglycan subunit synthesis (rxn10199_c0)
   Undecaprenyl-diphospho-N-acetylmuramoyl--N-acetylglucosamine-L-ala-D-glu-meso-2-6-diaminopimeloyl-D-ala-D-ala + Peptidoglycan polymer (n-1 subunits) <-> Bactoprenyl diphosphate + Peptidoglycan polymer (n subunits)  (cytosol)
   Genes: PRU_RS03585

27. anteisoheptadecanoyl-CDPdiacylglycerol:sn-glycerol-3-phosphate 3-phosphatidyltransferase (rxn10260_c0), EC 2.7.8.5
   Glycerol-3-phosphate + CDP-1,2-dianteisoheptadecanoylglycerol -> CMP + Dianteisoheptadecanoylphosphatidylglycerophosphate  (cytosol)

28. anteisoheptadecanoyl-Phosphatidylglycerophosphate phosphohydrolase (rxn10266_c0), EC 3.1.3.27
   H2O + Dianteisoheptadecanoylphosphatidylglycerophosphate -> Phosphate + H+ + Dianteisoheptadecanoylphosphatidylglycerol  (cytosol)

29. anteisoheptadecanoyl-cardiolipin synthase (rxn10338_c0)
   2 Dianteisoheptadecanoylphosphatidylglycerol <-> Glycerol + Anteisoheptadecanoylcardiolipin (B. subtilis)  (cytosol)
   Genes: PRU_RS08435 and cls

30. stearoyl-cardiolipin synthase (rxn10336_c0)
   2 Phosphatidylglycerol dioctadecanoyl <-> Glycerol + Stearoylcardiolipin (B. subtilis)  (cytosol)
   Genes: PRU_RS08435 and cls

31. isoheptadecanoyl-cardiolipin synthase (rxn10337_c0)
   2 Diisoheptadecanoylphosphatidylglycerol <-> Glycerol + Isoheptadecanoylcardiolipin (B. subtilis)  (cytosol)
   Genes: PRU_RS08435 and cls

32. myristoyl-cardiolipin synthase (rxn10335_c0)
   2 Phosphatidylglycerol ditetradecanoyl <-> Glycerol + Myristoylcardiolipin (B. subtilis)  (cytosol)
   Genes: PRU_RS08435 and cls

33. isohexadecanoyl-cardiolipin synthase (rxn10342_c0)
   2 Diisohexadecanoylphosphatidylglycerol <-> Glycerol + Isohexadecanoylcardiolipin (B. subtilis)  (cytosol)
   Genes: PRU_RS08435 and cls

34. isopentadecanoyl-cardiolipin synthase (rxn10340_c0)
   2 Diisopentadecanoylphosphatidylglycerol <-> Glycerol + Isopentadecanoylcardiolipin (B. subtilis)  (cytosol)
   Genes: PRU_RS08435 and cls

35. palmitoyl-cardiolipin synthase (rxn10334_c0)
   2 Phosphatidylglycerol dihexadecanoyl <-> Glycerol + Palmitoylcardiolipin (B. subtilis)  (cytosol)
   Genes: PRU_RS08435 and cls

36. isotetradecanoyl-cardiolipin synthase (rxn10339_c0)
   2 Diisotetradecanoylphosphatidylglycerol <-> Glycerol + Isotetradecanoylcardiolipin (B. subtilis)  (cytosol)
   Genes: PRU_RS08435 and cls

37. anteisopentadecanoyl-cardiolipin synthase (rxn10341_c0)
   2 Dianteisopentadecanoylphosphatidylglycerol <-> Glycerol + Anteisopentadecanoylcardiolipin (B. subtilis)  (cytosol)
   Genes: PRU_RS08435 and cls

38. anteisoheptadecanoyl-glycerol-3-phosphate O-acyltransferase (rxn10206_c0), EC 2.3.1.15
   Glycerol-3-phosphate + fa12coa -> CoA + 1-anteisoheptadecanoyl-sn-glycerol 3-phosphate  (cytosol)

39. 12-methyl-tetra-decanoyl-ACP:[acyl-carrier-protein] transferase (rxn05451_c0), EC 2.3.1.0
   CoA + 2 H+ + 12-methyl-tetra-decanoyl-ACP <-> fa4coa + ACP  (cytosol)
   Genes: fabD

40. anteisopentadecanoyl-1-acylglycerol-3-phosphate O-acyltransferase (rxn10218_c0), EC 2.3.1.51
   fa4coa + 1-anteisopentadecanoyl-sn-glycerol 3-phosphate -> CoA + H+ + 1,2-dianteisopentadecanoyl-sn-glycerol 3-phosphate  (cytosol)
   Genes: PRU_RS08345

41. anteisopentadecanoyl-phosphatidate cytidylyltransferase (rxn10224_c0), EC 2.7.7.41
   CTP + 1,2-dianteisopentadecanoyl-sn-glycerol 3-phosphate <-> PPi + H+ + CDP-1,2-dianteisopentadecanoylglycerol  (cytosol)
   Genes: PRU_RS00225

42. anteisopentadecanoyl-CDPdiacylglycerol-serine O-phosphatidyltransferase (rxn10230_c0), EC 2.7.8.8
   L-Serine + CDP-1,2-dianteisopentadecanoylglycerol -> CMP + 2 H+ + Dianteisopentadecanoylphosphatidylserine  (cytosol)
   Genes: pssA

43. anteisopentadecanoyl-phosphatidylserine decarboxylase (rxn10236_c0), EC 4.1.1.65
   2 H+ + Dianteisopentadecanoylphosphatidylserine <-> CO2 + Dianteisopentadecanoylphosphatidylethanolamine  (cytosol)
   Genes: PRU_RS09810

44. 12-methyl-tridecanoyl-ACP:[acyl-carrier-protein] transferase (rxn05455_c0), EC 2.3.1.0
   CoA + 2 H+ + 12-methyl-tridecanoyl-ACP <-> fa1coa + ACP  (cytosol)
   Genes: fabD

45. isotetradecanoyl-1-acylglycerol-3-phosphate O-acyltransferase (rxn10216_c0), EC 2.3.1.51
   fa1coa + 1-isotetradecanoyl-sn-glycerol 3-phosphate -> CoA + H+ + 1,2-diisotetradecanoyl-sn-glycerol 3-phosphate  (cytosol)
   Genes: PRU_RS08345

46. isotetradecanoyl-phosphatidate cytidylyltransferase (rxn10222_c0), EC 2.7.7.41
   CTP + 1,2-diisotetradecanoyl-sn-glycerol 3-phosphate <-> PPi + H+ + CDP-1,2-diisotetradecanoylglycerol  (cytosol)
   Genes: PRU_RS00225

47. isotetradecanoyl-CDPdiacylglycerol-serine O-phosphatidyltransferase (rxn10228_c0), EC 2.7.8.8
   L-Serine + CDP-1,2-diisotetradecanoylglycerol -> CMP + 2 H+ + Diisotetradecanoylphosphatidylserine  (cytosol)
   Genes: pssA

48. isotetradecanoyl-phosphatidylserine decarboxylase (rxn10234_c0), EC 4.1.1.65
   2 H+ + Diisotetradecanoylphosphatidylserine <-> CO2 + Diisotetradecanoylphosphatidylethanolamine  (cytosol)
   Genes: PRU_RS09810

49. 15-methyl-hexa-decanoyl-ACP:[acyl-carrier-protein] transferase (rxn05454_c0), EC 2.3.1.0
   CoA + 2 H+ + 15-methyl-hexa-decanoyl-ACP <-> fa11coa + ACP  (cytosol)
   Genes: fabD

50. isoheptadecanoyl-1-acylglycerol-3-phosphate O-acyltransferase (rxn10214_c0), EC 2.3.1.51
   fa11coa + 1-isoheptadecanoyl-sn-glycerol 3-phosphate -> CoA + H+ + 1,2-diisoheptadecanoyl-sn-glycerol 3-phosphate  (cytosol)
   Genes: PRU_RS08345

51. isoheptadecanoyl-phosphatidate cytidylyltransferase (rxn10220_c0), EC 2.7.7.41
   CTP + 1,2-diisoheptadecanoyl-sn-glycerol 3-phosphate <-> PPi + H+ + CDP-1,2-diisoheptadecanoylglycerol  (cytosol)
   Genes: PRU_RS00225

52. isoheptadecanoyl-CDPdiacylglycerol-serine O-phosphatidyltransferase (rxn10226_c0), EC 2.7.8.8
   L-Serine + CDP-1,2-diisoheptadecanoylglycerol -> CMP + 2 H+ + Diisoheptadecanoylphosphatidylserine  (cytosol)
   Genes: pssA

53. isoheptadecanoyl-phosphatidylserine decarboxylase (rxn10232_c0), EC 4.1.1.65
   2 H+ + Diisoheptadecanoylphosphatidylserine <-> CO2 + Diisoheptadecanoylphosphatidylethanolamine  (cytosol)
   Genes: PRU_RS09810

54. isoheptadecanoyl-CDPdiacylglycerol:sn-glycerol-3-phosphate 3-phosphatidyltransferase (rxn10259_c0), EC 2.7.8.5
   Glycerol-3-phosphate + CDP-1,2-diisoheptadecanoylglycerol -> CMP + Diisoheptadecanoylphosphatidylglycerophosphate  (cytosol)

55. isoheptadecanoyl-Phosphatidylglycerophosphate phosphohydrolase (rxn10265_c0), EC 3.1.3.27
   H2O + Diisoheptadecanoylphosphatidylglycerophosphate -> Phosphate + H+ + Diisoheptadecanoylphosphatidylglycerol  (cytosol)

56. isoheptadecanoyl-glycerol-3-phosphate O-acyltransferase (rxn10205_c0), EC 2.3.1.15
   Glycerol-3-phosphate + fa11coa -> CoA + 1-isoheptadecanoyl-sn-glycerol 3-phosphate  (cytosol)

57. 3-methylbutanoyl-CoA:[acyl-carrier-protein] transferase (rxn05383_c0), EC 2.3.1.0
   Isovaleryl-CoA + ACP <-> CoA + H+ + isovaleryl-ACP  (cytosol)
   Genes: fabD

58. 3-methylbutanoyl-ACP:malonyl-[acyl-carrier-protein] C-acyltransferase (decarboxylating) (rxn05384_c0), EC 2.3.1.0
   Malonyl-acyl-carrierprotein- + isovaleryl-ACP -> CO2 + ACP + 5-methyl-3-oxo-hexanoyl-ACP  (cytosol)
   Genes: fabF and PRU_RS15075

59. 5-methyl-3-oxo-hexanoyl-ACP:NADP+ oxidoreductase (rxn05385_c0), EC 1.1.1.0
   NADPH + H+ + 5-methyl-3-oxo-hexanoyl-ACP <-> NADP + 5-methyl-3-hydroxy-hexanoyl-ACP  (cytosol)
   Genes: fabG

60. 5-methyl-3-hydroxy-hexanoyl-ACP hydro-lyase (rxn05386_c0), EC 4.2.1.0
   5-methyl-3-hydroxy-hexanoyl-ACP -> H2O + 5-methyl-trans-hex-2-enoyl-ACP  (cytosol)

61. 5-methyl-trans-hex-2-enoyl-ACP:NAD+ oxidoreductase (A-specific) (rxn05439_c0), EC 1.3.1.0
   NADH + H+ + 5-methyl-trans-hex-2-enoyl-ACP -> NAD + 5-methyl-hexanoyl-ACP  (cytosol)

62. 5-methyl-hexanoyl-ACP:malonyl-[acyl-carrier-protein] C-acyltransferase (decarboxylating) (rxn05388_c0), EC 2.3.1.0
   Malonyl-acyl-carrierprotein- + 5-methyl-hexanoyl-ACP -> CO2 + ACP + 7-methyl-3-oxo-octanoyl-ACP  (cytosol)
   Genes: fabF and PRU_RS15075

63. 7-methyl-3-oxo-octanoyl-ACP:NADP+ oxidoreductase (rxn05389_c0), EC 1.1.1.0
   NADPH + H+ + 7-methyl-3-oxo-octanoyl-ACP <-> NADP + 7-methyl-3-hydroxy-octanoyl-ACP  (cytosol)
   Genes: fabG

64. 7-methyl-3-hydroxy-octanoyl-ACP hydro-lyase (rxn05390_c0), EC 4.2.1.0
   7-methyl-3-hydroxy-octanoyl-ACP -> H2O + 7-methyl-trans-oct-2-enoyl-ACP  (cytosol)

65. 7-methyl-trans-oct-2-enoyl-ACP:NAD+ oxidoreductase (A-specific) (rxn05440_c0), EC 1.3.1.0
   NADH + H+ + 7-methyl-trans-oct-2-enoyl-ACP -> NAD + 7-methyl-octanoyl-ACP  (cytosol)

66. 7-methyl-octanoyl-ACP:malonyl-[acyl-carrier-protein] C-acyltransferase (decarboxylating) (rxn05392_c0), EC 2.3.1.0
   Malonyl-acyl-carrierprotein- + 7-methyl-octanoyl-ACP -> CO2 + ACP + 9-methyl-3-oxo-decanoyl-ACP  (cytosol)
   Genes: fabF and PRU_RS15075

67. 9-methyl-3-oxo-decanoyl-ACP:NADP+ oxidoreductase (rxn05393_c0), EC 1.1.1.0
   NADPH + H+ + 9-methyl-3-oxo-decanoyl-ACP <-> NADP + 9-methyl-3-hydroxy-decanoyl-ACP  (cytosol)
   Genes: fabG

68. 9-methyl-3-hydroxy-decanoyl-ACP hydro-lyase (rxn05394_c0), EC 4.2.1.0
   9-methyl-3-hydroxy-decanoyl-ACP -> H2O + 9-methyl-trans-dec-2-enoyl-ACP  (cytosol)

69. 9-methyl-trans-dec-2-enoyl-ACP:NAD+ oxidoreductase (A-specific) (rxn05441_c0), EC 1.3.1.0
   NADH + H+ + 9-methyl-trans-dec-2-enoyl-ACP -> NAD + 9-methyl-decanoyl-ACP  (cytosol)

70. 9-methyl-decanoyl-ACP:malonyl-[acyl-carrier-protein] C-acyltransferase (decarboxylating) (rxn05396_c0), EC 2.3.1.0
   Malonyl-acyl-carrierprotein- + 9-methyl-decanoyl-ACP -> CO2 + ACP + 11-methyl-3-oxo-dodecanoyl-ACP  (cytosol)
   Genes: fabF and PRU_RS15075

71. 11-methyl-3-oxo-dodecanoyl-ACP:NADP+ oxidoreductase (rxn05397_c0), EC 1.1.1.0
   NADPH + H+ + 11-methyl-3-oxo-dodecanoyl-ACP <-> NADP + 11-methyl-3-hydroxy-dodecanoyl-ACP  (cytosol)
   Genes: fabG

72. 11-methyl-3-hydroxy-dodecanoyl-ACP hydro-lyase (rxn05398_c0), EC 4.2.1.0
   11-methyl-3-hydroxy-dodecanoyl-ACP -> H2O + 11-methyl-trans-dodec-2-enoyl-ACP  (cytosol)

73. 11-methyl-trans-dodec-2-enoyl-ACP:NAD+ oxidoreductase (A-specific) (rxn05442_c0), EC 1.3.1.0
   NADH + H+ + 11-methyl-trans-dodec-2-enoyl-ACP -> NAD + 11-methyl-dodecanoyl-ACP  (cytosol)

74. 11-methyl-dodecanoyl-ACP:malonyl-[acyl-carrier-protein] C-acyltransferase (decarboxylating) (rxn05400_c0), EC 2.3.1.0
   Malonyl-acyl-carrierprotein- + 11-methyl-dodecanoyl-ACP -> CO2 + ACP + 13-methyl-3-oxo-tetra-decanoyl-ACP  (cytosol)
   Genes: fabF and PRU_RS15075

75. 13-methyl-3-oxo-tetra-decanoyl-ACP:NADP+ oxidoreductase (rxn05401_c0), EC 1.1.1.0
   NADPH + H+ + 13-methyl-3-oxo-tetra-decanoyl-ACP <-> NADP + 13-methyl-3-hydroxy-tetra-decanoyl-ACP  (cytosol)
   Genes: fabG

76. 13-methyl-3-hydroxy-tetra-decanoyl-ACP hydro-lyase (rxn05402_c0), EC 4.2.1.0
   13-methyl-3-hydroxy-tetra-decanoyl-ACP -> H2O + 13-methyl-trans-tetra-dec-2-enoyl-ACP  (cytosol)

77. 13-methyl-trans-tetra-dec-2-enoyl-ACP:NAD+ oxidoreductase (A-specific) (rxn05443_c0), EC 1.3.1.0
   NADH + H+ + 13-methyl-trans-tetra-dec-2-enoyl-ACP -> NAD + 13-methyl-tetra-decanoyl-ACP  (cytosol)

78. 13-methyl-tetra-decanoyl-ACP:malonyl-[acyl-carrier-protein] C-acyltransferase (decarboxylating) (rxn05404_c0), EC 2.3.1.0
   Malonyl-acyl-carrierprotein- + 13-methyl-tetra-decanoyl-ACP -> CO2 + ACP + 15-methyl-3-oxo-hexa-decanoyl-ACP  (cytosol)
   Genes: fabF and PRU_RS15075

79. 15-methyl-3-oxo-hexa-decanoyl-ACP:NADP+ oxidoreductase (rxn05405_c0), EC 1.1.1.0
   NADPH + H+ + 15-methyl-3-oxo-hexa-decanoyl-ACP <-> NADP + 15-methyl-3-hydroxy-hexa-decanoyl-ACP  (cytosol)
   Genes: fabG

80. 15-methyl-3-hydroxy-hexa-decanoyl-ACP hydro-lyase (rxn05406_c0), EC 4.2.1.0
   15-methyl-3-hydroxy-hexa-decanoyl-ACP -> H2O + 15-methyl-trans-hexa-dec-2-enoyl-ACP  (cytosol)

81. 15-methyl-trans-hexa-dec-2-enoyl-ACP:NAD+ oxidoreductase (A-specific) (rxn05444_c0), EC 1.3.1.0
   NADH + H+ + 15-methyl-trans-hexa-dec-2-enoyl-ACP -> NAD + 15-methyl-hexa-decanoyl-ACP  (cytosol)

82. 4-methyl-3-oxo-pentanoyl-ACP:NADP+ oxidoreductase (rxn05410_c0), EC 1.1.1.0
   NADPH + H+ + 4-methyl-3-oxo-pentanoyl-ACP <-> NADP + 4-methyl-3-hydroxy-pentanoyl-ACP  (cytosol)
   Genes: fabG

83. 4-methyl-3-oxo-hexanoyl-ACP:NADP+ oxidoreductase (rxn05360_c0), EC 1.1.1.0
   NADPH + H+ + 4-methyl-3-oxo-hexanoyl-ACP <-> NADP + 4-methyl-3-hydroxy-hexanoyl-ACP  (cytosol)
   Genes: fabG

84. 4-methyl-3-hydroxy-hexanoyl-ACP hydro-lyase (rxn05361_c0), EC 4.2.1.0
   4-methyl-3-hydroxy-hexanoyl-ACP -> H2O + 4-methyl-trans-hex-2-enoyl-ACP  (cytosol)

85. 4-methyl-trans-hex-2-enoyl-ACP:NAD+ oxidoreductase (A-specific) (rxn05433_c0), EC 1.3.1.0
   NADH + H+ + 4-methyl-trans-hex-2-enoyl-ACP -> NAD + 4-methyl-hexanoyl-ACP  (cytosol)

86. 4-methyl-hexanoyl-ACP:malonyl-[acyl-carrier-protein] C-acyltransferase (decarboxylating) (rxn05363_c0), EC 2.3.1.0
   Malonyl-acyl-carrierprotein- + 4-methyl-hexanoyl-ACP -> CO2 + ACP + 6-methyl-3-oxo-octanoyl-ACP  (cytosol)
   Genes: fabF and PRU_RS15075

87. 6-methyl-3-oxo-octanoyl-ACP:NADP+ oxidoreductase (rxn05364_c0), EC 1.1.1.0
   NADPH + H+ + 6-methyl-3-oxo-octanoyl-ACP <-> NADP + 6-methyl-3-hydroxy-octanoyl-ACP  (cytosol)
   Genes: fabG

88. 6-methyl-3-hydroxy-octanoyl-ACP hydro-lyase (rxn05365_c0), EC 4.2.1.0
   6-methyl-3-hydroxy-octanoyl-ACP -> H2O + 6-methyl-trans-oct-2-enoyl-ACP  (cytosol)

89. 6-methyl-trans-oct-2-enoyl-ACP:NAD+ oxidoreductase (A-specific) (rxn05434_c0), EC 1.3.1.0
   NADH + H+ + 6-methyl-trans-oct-2-enoyl-ACP -> NAD + 6-methyl-octanoyl-ACP  (cytosol)

90. 6-methyl-octanoyl-ACP:malonyl-[acyl-carrier-protein] C-acyltransferase (decarboxylating) (rxn05367_c0), EC 2.3.1.0
   Malonyl-acyl-carrierprotein- + 6-methyl-octanoyl-ACP -> CO2 + ACP + 8-methyl-3-oxo-decanoyl-ACP  (cytosol)
   Genes: fabF and PRU_RS15075

91. 8-methyl-3-oxo-decanoyl-ACP:NADP+ oxidoreductase (rxn05368_c0), EC 1.1.1.0
   NADPH + H+ + 8-methyl-3-oxo-decanoyl-ACP <-> NADP + 8-methyl-3-hydroxy-decanoyl-ACP  (cytosol)
   Genes: fabG

92. 8-methyl-3-hydroxy-decanoyl-ACP hydro-lyase (rxn05369_c0), EC 4.2.1.0
   8-methyl-3-hydroxy-decanoyl-ACP -> H2O + 8-methyl-trans-dec-2-enoyl-ACP  (cytosol)

93. 8-methyl-trans-dec-2-enoyl-ACP:NAD+ oxidoreductase (A-specific) (rxn05435_c0), EC 1.3.1.0
   NADH + H+ + 8-methyl-trans-dec-2-enoyl-ACP -> NAD + 8-methyl-decanoyl-ACP  (cytosol)

94. 8-methyl-decanoyl-ACP:malonyl-[acyl-carrier-protein] C-acyltransferase (decarboxylating) (rxn05371_c0), EC 2.3.1.0
   Malonyl-acyl-carrierprotein- + 8-methyl-decanoyl-ACP -> CO2 + ACP + 10-methyl-3-oxo-dodecanoyl-ACP  (cytosol)
   Genes: fabF and PRU_RS15075

95. 10-methyl-3-oxo-dodecanoyl-ACP:NADP+ oxidoreductase (rxn05372_c0), EC 1.1.1.0
   NADPH + H+ + 10-methyl-3-oxo-dodecanoyl-ACP <-> NADP + 10-methyl-3-hydroxy-dodecanoyl-ACP  (cytosol)
   Genes: fabG

96. 10-methyl-3-hydroxy-dodecanoyl-ACP hydro-lyase (rxn05373_c0), EC 4.2.1.0
   10-methyl-3-hydroxy-dodecanoyl-ACP -> H2O + 10-methyl-trans-dodec-2-enoyl-ACP  (cytosol)